One subsystem of Path2Models BMID000000140629, a genome-scale metabolic model of Nitrosomonas sp. (strain Is79A3): 6 reactions.
The model assigns no subsystems; reactions are grouped by the KEGG pathway of their KEGG reaction, so a group may be only a fragment of its pathway. Arrows are two-way because the pipeline did not curate directions.

1. 4,5:9,10-diseco-3-hydroxy-5,9,17-trioxoandrosta-1(10),2-diene-4-oate hydrolase ( (2Z,4Z)-2-hydroxyhexa-2,4-dienoate-forming), EC 3.7.1.17
   H2O + 3-Hydroxy-5,9,17-trioxo-4,5:9,10-disecoandrosta-1(10),2-dien-4-oate <=> H(+) + 2-Hydroxy-cis-hex-2,4-dienoate + 9,17-dioxo-1,2,3,4,10,19-hexanorandrostan-5-oate  (intracellular)
   KEGG R09883

2. 3,4-Dihydroxy-9,10-secoandrosta-1,3,5(10)-triene-9,17-dione:oxygen 4,5-oxidoreductase (decyclizing), EC 1.13.11.25
   H(+) + 3-Hydroxy-5,9,17-trioxo-4,5:9,10-disecoandrosta-1(10),2-dien-4-oate <=> 3,4-dihydroxy-9,10-secoandrosta-1,3,5(10)-triene-9,17-dione + dioxygen  (intracellular)
   KEGG R04597

3. 3-hydroxy-9,10-secoandrosta-1,3,5(10)-triene-9,17-dione,FMNH2:oxygen oxidoreductase, EC 1.14.14.12
   H(+) + H2O + 3,4-dihydroxy-9,10-secoandrosta-1,3,5(10)-triene-9,17-dione + flavin mononucleotide <=> FMNH2 + dioxygen + 3-hydroxy-9,10-secoandrosta-1,3,5(10)-triene-9,17-dione  (intracellular)
   KEGG R09819

4. R09885
   3-hydroxy-9,10-secoandrosta-1,3,5(10)-triene-9,17-dione <=> 9alpha-hydroxyandrosta-1,4-diene-3,17-dione  (intracellular)
   KEGG R09885

5. androsta-1,4-diene-3,17-dione,NADH:oxygen oxidoreductase (9alpha-hydroxylating), EC 1.14.13.142
   H2O + 9alpha-hydroxyandrosta-1,4-diene-3,17-dione + NAD(+) <=> H(+) + NADH(2-) + androsta-1,4-diene-3,17-dione + dioxygen  (intracellular)
   KEGG R09860

6. androstenedione:acceptor Delta1-oxidoreductase, EC 1.3.99.4
   androstenedione + an oxidized electron acceptor <=> AH2 + androsta-1,4-diene-3,17-dione  (intracellular)
   KEGG R09884

Subsystem: Steroid degradation